Path2Models BMID000000140695: Glutathione metabolism
Organism: Erysipelothrix rhusiopathiae (strain Fujisawa)
4 reactions and 3 genes.
The model assigns no subsystems; reactions are grouped by the KEGG pathway of their KEGG reaction, so a group may be only a fragment of its pathway. Arrows are two-way because the pipeline did not curate directions.

1. 6-phospho-D-gluconate:NADP+ 2-oxidoreductase (decarboxylating) (MNXR2793_i), EC 1.1.1.-, 1.1.1.44
   CO(2) + D-ribulose 5-phosphate(2-) + NADPH <-> 6-phosphonatooxy-D-gluconate + NADP(+)  (intracellular)
   Genes: gnd

2. D-glucose-6-phosphate:NADP+ 1-oxidoreductase (MNXR2456_i), EC 1.1.1.49
   H(+) + 6-O-phosphono-D-glucono-1,5-lactone + NADPH <-> NADP(+) + beta-D-glucose 6-phosphate(2-)  (intracellular)
   Genes: zwf

3. L-cysteinylglycine dipeptidase (MNXR718_i), EC 3.4.11.1, 3.4.11.2, 3.4.11.23, 3.4.13.-, 3.4.13.18, 3.4.13.3
   H2O + L-cysteinylglycine <-> glycine + L-cysteine zwitterion  (intracellular)
   Genes: pepD

4. R04951 (MNXR15854_i), EC 3.4.11.1, 3.4.11.2, 3.4.11.23, 3.4.13.-
   H2O + R-S-Cysteinylglycine <-> S-alkyl-L-cysteine + glycine  (intracellular)
   Genes: pepD

Genes: gnd, zwf, pepD